Fatty acid biosynthesis in an organism or community that the file does not name
Subsystem of acaldus (SophiaSantos/DesignOptimizationMicrobialCommunities), a genome-scale metabolic model of an organism or community that the file does not name. It holds 45 reactions.
The model file names no subsystems; reactions are grouped by the subsystem or pathway that their identifiers have in BiGG, VMH, KEGG or MetaCyc, so a group may be only a fragment of its pathway.

reaction | equation | compartment | EC | gene rule | PMID
R00742__cytop: ATP + Acetyl-CoA + HCO3- => ADP + Orthophosphate + Malonyl-CoA | ATP + HCO3- + Acetyl-CoA + H+ -> ADP + Orthophosphate + Malonyl-CoA | cytoplasmic | - | - | -
R01626__cytop: Malonyl-CoA + Acyl-carrier protein => CoA + Malonyl-[acyl-carrier protein] | Malonyl-CoA + Acyl-carrier protein -> Malonyl-[acyl-carrier protein] + CoA | cytoplasmic | - | - | -
R04952__cytop: Butyryl-[acp] + Malonyl-[acyl-carrier protein] => 3-Oxohexanoyl-[acp] + CO2 + Acyl-carrier protein | Malonyl-[acyl-carrier protein] + Butyryl-[acp] -> CO2 + 3-Oxohexanoyl-[acp] + Acyl-carrier protein | cytoplasmic | - | - | -
R04953__cytop: 3-Oxohexanoyl-[acp] + NADPH + H+ => (R)-3-Hydroxyhexanoyl-[acp] + NADP+ | NADPH + 3-Oxohexanoyl-[acp] + H+ -> NADP+ + (R)-3-Hydroxyhexanoyl-[acp] | cytoplasmic | - | - | -
R04954__cytop: (R)-3-Hydroxyhexanoyl-[acp] => trans-Hex-2-enoyl-[acp] + H2O | (R)-3-Hydroxyhexanoyl-[acp] -> H2O + trans-Hex-2-enoyl-[acp] | cytoplasmic | - | - | -
R04956__cytop: trans-Hex-2-enoyl-[acp] + NADPH + H+ => Hexanoyl-[acp] + NADP+ | NADPH + trans-Hex-2-enoyl-[acp] + H+ -> Hexanoyl-[acp] + NADP+ | cytoplasmic | - | - | -
R04957__cytop: Hexanoyl-[acp] + Malonyl-[acyl-carrier protein] => 3-Oxooctanoyl-[acp] + CO2 + Acyl-carrier protein | Hexanoyl-[acp] + Malonyl-[acyl-carrier protein] -> 3-Oxooctanoyl-[acp] + CO2 + Acyl-carrier protein | cytoplasmic | - | - | -
R04536__cytop: 3-Oxooctanoyl-[acp] + NADPH + H+ => (3R)-3-Hydroxyoctanoyl-[acyl-carrier protein] + NADP+ | 3-Oxooctanoyl-[acp] + NADPH + H+ -> NADP+ + (3R)-3-Hydroxyoctanoyl-[acyl-carrier protein] | cytoplasmic | - | - | -
R04537__cytop: (3R)-3-Hydroxyoctanoyl-[acyl-carrier protein] => trans-Oct-2-enoyl-[acp] + H2O | (3R)-3-Hydroxyoctanoyl-[acyl-carrier protein] -> trans-Oct-2-enoyl-[acp] + H2O | cytoplasmic | - | - | -
R04959__cytop: trans-Oct-2-enoyl-[acp] + NADPH + H+ => Octanoyl-[acp] + NADP+ | trans-Oct-2-enoyl-[acp] + NADPH + H+ -> NADP+ + Octanoyl-[acp] | cytoplasmic | - | - | -
R04960__cytop: Octanoyl-[acp] + Malonyl-[acyl-carrier protein] => 3-Oxodecanoyl-[acp] + CO2 + Acyl-carrier protein | Malonyl-[acyl-carrier protein] + Octanoyl-[acp] -> 3-Oxodecanoyl-[acp] + CO2 + Acyl-carrier protein | cytoplasmic | - | - | -
R04534__cytop: 3-Oxodecanoyl-[acp] + NADPH => (3R)-3-Hydroxydecanoyl-[acyl-carrier protein] + NADP+ | NADPH + 3-Oxodecanoyl-[acp] + H+ -> NADP+ + (3R)-3-Hydroxydecanoyl-[acyl-carrier protein] | cytoplasmic | - | - | -
R04535__cytop: (3R)-3-Hydroxydecanoyl-[acyl-carrier protein] => trans-Dec-2-enoyl-[acp] + H2O | (3R)-3-Hydroxydecanoyl-[acyl-carrier protein] -> trans-Dec-2-enoyl-[acp] + H2O | cytoplasmic | - | - | -
R04962__cytop: trans-Dec-2-enoyl-[acp] + NADPH + H+ => Decanoyl-[acp] + NADP+ | NADPH + trans-Dec-2-enoyl-[acp] + H+ -> NADP+ + Decanoyl-[acp] | cytoplasmic | - | - | -
R04963__cytop: Decanoyl-[acp] + Malonyl-[acyl-carrier protein] => 3-Oxododecanoyl-[acp] + CO2 + Acyl-carrier protein | Malonyl-[acyl-carrier protein] + Decanoyl-[acp] -> 3-Oxododecanoyl-[acp] + CO2 + Acyl-carrier protein | cytoplasmic | - | - | -
R04964__cytop: 3-Oxododecanoyl-[acp] + NADPH + H+ => (R)-3-Hydroxydodecanoyl-[acp] + NADP+ | NADPH + 3-Oxododecanoyl-[acp] + H+ -> NADP+ + (R)-3-Hydroxydodecanoyl-[acp] | cytoplasmic | - | - | -
R04965__cytop: (R)-3-Hydroxydodecanoyl-[acp] => trans-Dodec-2-enoyl-[acp] + H2O | (R)-3-Hydroxydodecanoyl-[acp] -> trans-Dodec-2-enoyl-[acp] + H2O | cytoplasmic | - | - | -
R04724__cytop: trans-Dodec-2-enoyl-[acp] + NADH + H+ => Dodecanoyl-[acyl-carrier protein] + NAD+ | trans-Dodec-2-enoyl-[acp] + NADH + H+ -> Dodecanoyl-[acyl-carrier protein] + NAD+ | cytoplasmic | - | - | -
R04014__cytop: Dodecanoyl-[acyl-carrier protein] + H2O => Acyl-carrier protein + Dodecanoic acid | Dodecanoyl-[acyl-carrier protein] + H2O -> Dodecanoic acid + Acyl-carrier protein | cytoplasmic | - | - | -
R04726__cytop: Dodecanoyl-[acyl-carrier protein] + Malonyl-[acyl-carrier protein] => 3-Oxotetradecanoyl-[acp] + CO2 + Acyl-carrier protein | Malonyl-[acyl-carrier protein] + Dodecanoyl-[acyl-carrier protein] -> 3-Oxotetradecanoyl-[acp] + CO2 + Acyl-carrier protein | cytoplasmic | - | - | -
R04566__cytop: 3-Oxotetradecanoyl-[acp] + NADPH + H+ => (3R)-3-Hydroxytetradecanoyl-[acyl-carrier protein] + NADP+ | NADPH + 3-Oxotetradecanoyl-[acp] + H+ -> NADP+ + (3R)-3-Hydroxytetradecanoyl-[acyl-carrier protein] | cytoplasmic | - | - | -
R04568__cytop: (3R)-3-Hydroxytetradecanoyl-[acyl-carrier protein] => trans-Tetradec-2-enoyl-[acp] + H2O | (3R)-3-Hydroxytetradecanoyl-[acyl-carrier protein] -> trans-Tetradec-2-enoyl-[acp] + H2O | cytoplasmic | - | - | -
R04967__cytop: trans-Tetradec-2-enoyl-[acp] + NADPH + H+ => Tetradecanoyl-[acp] + NADP+ | trans-Tetradec-2-enoyl-[acp] + NADPH + H+ -> NADP+ + Tetradecanoyl-[acp] | cytoplasmic | - | - | -
R04968__cytop: Tetradecanoyl-[acp] + Malonyl-[acyl-carrier protein] => 3-Oxohexadecanoyl-[acp] + CO2 + Acyl-carrier protein | Malonyl-[acyl-carrier protein] + Tetradecanoyl-[acp] -> CO2 + 3-Oxohexadecanoyl-[acp] + Acyl-carrier protein | cytoplasmic | - | - | -
R04543__cytop: 3-Oxohexadecanoyl-[acp] + NADPH + H+ => (3R)-3-Hydroxypalmitoyl-[acyl-carrier protein] + NADP+ | NADPH + 3-Oxohexadecanoyl-[acp] + H+ -> (3R)-3-Hydroxypalmitoyl-[acyl-carrier protein] + NADP+ | cytoplasmic | - | - | -
R04544__cytop: (3R)-3-Hydroxypalmitoyl-[acyl-carrier protein] => trans-Hexadec-2-enoyl-[acp] + H2O | (3R)-3-Hydroxypalmitoyl-[acyl-carrier protein] -> trans-Hexadec-2-enoyl-[acp] + H2O | cytoplasmic | - | - | -
R04970__cytop: trans-Hexadec-2-enoyl-[acp] + NADPH + H+ => Hexadecanoyl-[acp] + NADP+ | NADPH + trans-Hexadec-2-enoyl-[acp] + H+ -> NADP+ + Hexadecanoyl-[acp] | cytoplasmic | - | - | -
R01706__cytop: Hexadecanoyl-[acp] + H2O => Acyl-carrier protein + Hexadecanoic acid | Hexadecanoyl-[acp] + H2O -> Hexadecanoic acid + Acyl-carrier protein | cytoplasmic | - | - | -
R07762__cytop: Hexadecanoyl-[acp] + Malonyl-[acyl-carrier protein] => 3-Oxostearoyl-[acp] + Acyl-carrier protein + CO2 | Malonyl-[acyl-carrier protein] + Hexadecanoyl-[acp] -> CO2 + 3-Oxostearoyl-[acp] + Acyl-carrier protein | cytoplasmic | - | - | -
R07763__cytop: 3-Oxostearoyl-[acp] + NADPH + H+ => (R)-3-Hydroxyoctadecanoyl-[acp] + NADP+ | NADPH + 3-Oxostearoyl-[acp] + H+ -> NADP+ + (R)-3-Hydroxyoctadecanoyl-[acp] | cytoplasmic | - | - | -
R07764__cytop: (R)-3-Hydroxyoctadecanoyl-[acp] => (2E)-Octadecenoyl-[acp] + H2O | (R)-3-Hydroxyoctadecanoyl-[acp] -> (2E)-Octadecenoyl-[acp] + H2O | cytoplasmic | - | - | -
R07765__cytop: (2E)-Octadecenoyl-[acp] + NADH + H+ => Octadecanoyl-[acyl-carrier protein] + NAD+ | (2E)-Octadecenoyl-[acp] + NADH + H+ -> Octadecanoyl-[acyl-carrier protein] + NAD+ | cytoplasmic | - | - | -
R08163__cytop: Octadecanoyl-[acyl-carrier protein] + H2O => Acyl-carrier protein + Octadecanoic acid | Octadecanoyl-[acyl-carrier protein] + H2O -> Octadecanoic acid + Acyl-carrier protein | cytoplasmic | - | - | -
R04969__cytop: trans-Hexadec-2-enoyl-[acp] + NADH + H+ => Hexadecanoyl-[acp] + NAD+ | NADH + trans-Hexadec-2-enoyl-[acp] + H+ -> NAD+ + Hexadecanoyl-[acp] | cytoplasmic | - | - | -
R08159__cytop: Tetradecanoyl-[acp] + H2O => Acyl-carrier protein + Tetradecanoic acid | Tetradecanoyl-[acp] + H2O -> Tetradecanoic acid + Acyl-carrier protein | cytoplasmic | - | - | -
R04966__cytop: trans-Tetradec-2-enoyl-[acp] + NADH + H+ => Tetradecanoyl-[acp] + NAD+ | trans-Tetradec-2-enoyl-[acp] + NADH + H+ -> NAD+ + Tetradecanoyl-[acp] | cytoplasmic | - | - | -
R04725__cytop: trans-Dodec-2-enoyl-[acp] + NADPH + H+ => Dodecanoyl-[acyl-carrier protein] + NADP+ | trans-Dodec-2-enoyl-[acp] + NADPH + H+ -> NADP+ + Dodecanoyl-[acyl-carrier protein] | cytoplasmic | - | - | -
R04961__cytop: trans-Dec-2-enoyl-[acp] + NADH + H+ => Decanoyl-[acp] + NAD+ | trans-Dec-2-enoyl-[acp] + NADH + H+ -> Decanoyl-[acp] + NAD+ | cytoplasmic | - | - | -
R04958__cytop: trans-Oct-2-enoyl-[acp] + NADH + H+ => Octanoyl-[acp] + NAD+ | trans-Oct-2-enoyl-[acp] + NADH + H+ -> Octanoyl-[acp] + NAD+ | cytoplasmic | - | - | -
R04955__cytop: trans-Hex-2-enoyl-[acp] + NADH + H+ => Hexanoyl-[acp] + NAD+ | NADH + trans-Hex-2-enoyl-[acp] + H+ -> Hexanoyl-[acp] + NAD+ | cytoplasmic | - | - | -
R10707__cytop: Acetyl-CoA + Malonyl-[acyl-carrier protein] => Acetoacetyl-[acp] + CoA + CO2 | Malonyl-[acyl-carrier protein] + Acetyl-CoA -> CoA + CO2 + Acetoacetyl-[acp] | cytoplasmic | - | - | -
R04533__cytop: Acetoacetyl-[acp] + NADPH + H+ => (3R)-3-Hydroxybutanoyl-[acyl-carrier protein] + NADP+ | NADPH + Acetoacetyl-[acp] + H+ -> NADP+ + (3R)-3-Hydroxybutanoyl-[acyl-carrier protein] | cytoplasmic | - | - | -
R04428__cytop: (3R)-3-Hydroxybutanoyl-[acyl-carrier protein] => But-2-enoyl-[acyl-carrier protein] + H2O | (3R)-3-Hydroxybutanoyl-[acyl-carrier protein] -> But-2-enoyl-[acyl-carrier protein] + H2O | cytoplasmic | - | - | -
R04430__cytop: But-2-enoyl-[acyl-carrier protein] + NADPH + H+ => Butyryl-[acp] + NADP+ | But-2-enoyl-[acyl-carrier protein] + NADPH + H+ -> NADP+ + Butyryl-[acp] | cytoplasmic | - | - | -
R04429__cytop: But-2-enoyl-[acyl-carrier protein] + NADH + H+ => Butyryl-[acp] + NAD+ | But-2-enoyl-[acyl-carrier protein] + NADH + H+ -> NAD+ + Butyryl-[acp] | cytoplasmic | - | - | -